A KEGG organism pathway
Organism: Azotobacter vinelandii CA (Prokaryotes > Bacteria > other Gammaproteobacteria > Azotobacter)
Genes are placed on KEGG's reference pathway by orthology. The organism may not use every step.

Reactions
* 2-Hydroxy-2,4-pentadienoate => 4-Hydroxy-2-oxopentanoate. 2-Hydroxy-2,4-pentadienoate + H2O <=> 4-Hydroxy-2-oxopentanoate (R02601, EC 4.2.1.80). Catalysed by 2-keto-4-pentenoate hydratase: mhpD (AvCA_15110), AvCA_42150; 2-oxopent-4-enoate/cis-2-oxohex-4-enoate hydratase: xylJ (AvCA_08670), lapE (AvCA_30610).
* 4-Hydroxy-2-oxopentanoate => Pyruvate + Acetaldehyde. Acetaldehyde + Pyruvate <=> 4-Hydroxy-2-oxopentanoate (R00750, EC 4.1.3.39). Catalysed by 4-hydroxy 2-oxovalerate aldolase: xylK (AvCA_08740), mphE (AvCA_15130), AvCA_42120; 4-hydroxy-2-oxovalerate/4-hydroxy-2-oxohexanoate aldolase: lapG (AvCA_30570).
* Acetaldehyde => Acetyl-CoA. Acetaldehyde + CoA + NAD+ <=> Acetyl-CoA + NADH + H+ (R00228, EC 1.2.1.10). Catalysed by acetaldehyde dehydrogenase: xylQ (AvCA_08700), mhpF (AvCA_15120), AvCA_42130; acetaldehyde/propanal dehydrogenase: lapF (AvCA_30580).
* 2-Hydroxymuconate <=> gamma-Oxalocrotonate (R03966, EC 5.3.2.6). Catalysed by 4-oxalocrotonate tautomerase: xylH (AvCA_08690), dmpI (AvCA_08790), lapI (AvCA_30590), AvCA_45080.
* gamma-Oxalocrotonate => 2-Hydroxy-2,4-pentadienoate. gamma-Oxalocrotonate <=> 2-Hydroxy-2,4-pentadienoate + CO2 (R02602, EC 4.1.1.77). Catalysed by 2-oxo-3-hexenedioate decarboxylase: xylI (AvCA_08680), lapH (AvCA_30600).

This pathway is Dioxin degradation - Azotobacter vinelandii CA.
KEGG pathway avl00621
Class: Metabolism > Xenobiotics biodegradation and metabolism
